One subsystem of ModelinRefCondition_mgdg181_9_c (bgoli/cbmpy-dev), a genome-scale metabolic model of an organism or community that the file does not name: 35 reactions.
The model file names no subsystems; reactions are grouped by the subsystem or pathway that their identifiers have in BiGG, VMH, KEGG or MetaCyc, so a group may be only a fragment of its pathway.

1. ETOHtpp
   Ethanol [periplasm] <-> Ethanol [cytosol]

2. D-fructose transport in via proton symport (periplasm)
   H+ [periplasm] + D-Fructose [periplasm] -> H+ [cytosol] + D-Fructose [cytosol]

3. sucrose ABC transporter (periplasm)
   ATP [cytosol] + H2O [cytosol] + Sucrose [periplasm] -> ADP [cytosol] + H+ [cytosol] + Phosphate [cytosol] + Sucrose [cytosol]

4. pyruvate transport via diffusion (periplasm to cytosol)
   H+ [periplasm] + Pyruvate [periplasm] <-> H+ [cytosol] + Pyruvate [cytosol]

5. spermidine transport in via proton symport
   H+ [periplasm] + Spermidine [periplasm] -> H+ [cytosol] + Spermidine [cytosol]

6. alpha-ketoglutarate transport via diffusion (periplasm to cytosol)
   H+ [periplasm] + 2-Oxoglutarate [periplasm] <-> H+ [cytosol] + 2-Oxoglutarate [cytosol]

7. Cobalt (Co+2) ABC transporter (periplasm)
   ATP [cytosol] + H2O [cytosol] + Co2+ [periplasm] -> ADP [cytosol] + H+ [cytosol] + Phosphate [cytosol] + Co2+ [cytosol]

8. ARGDH
   H2O [cytosol] + L-Arginine [cytosol] + FAD [cytosol] -> Ammonium [cytosol] + 5-Guanidino-2-oxopentanoate [cytosol] + FADH2 [extracellular space]

9. Photon transport ext
   Photon [extracellular space] <-> Photon [periplasm]

10. Photon transport pp
   Photon [periplasm] <-> Photon [cytosol]

11. Copper (Cu+2) ABC transporter (periplasm)
   ATP [cytosol] + H2O [cytosol] + Cu2+ [periplasm] -> ADP [cytosol] + H+ [cytosol] + Phosphate [cytosol] + Cu2+ [cytosol]

12. Copper (Cu+2) ABC transporter (periplasm), EC 3.6.3, 3.6.3.4
   ATP [cytosol] + H2O [cytosol] + Cu2+ [cytosol] -> ADP [cytosol] + H+ [cytosol] + Phosphate [cytosol] + Cu2+ [thylakoid lumen]

13. Active co2 transporter facilitator (tilacoide)
   3 H+ [cytosol] + H2O [cytosol] + NADPH [cytosol] + Plastoquinone [thylakoid lumen] + CO2 [periplasm] -> NADP+ [cytosol] + Bicarbonate [cytosol] + 3 H+ [thylakoid lumen] + Plastoquinol [thylakoid lumen]

14. succinate transport via diffusion (periplasm to cytosol)
   H+ [periplasm] + Succinate [periplasm] <-> H+ [cytosol] + Succinate [cytosol]

15. SUCD2pp
   Plastoquinone [periplasm] + FADH2 [extracellular space] -> Plastoquinol [periplasm] + FAD [cytosol]

16. glycine transport via ABC system
   ATP [cytosol] + H2O [cytosol] + Glycine [periplasm] -> ADP [cytosol] + H+ [cytosol] + Phosphate [cytosol] + Glycine [cytosol]

17. Glucosylglycerol transport via diffusion (extracellular to periplasm)
   2-(beta-D-Glucosyl)-sn-glycerol [extracellular space] <-> 2-(beta-D-Glucosyl)-sn-glycerol [periplasm]

18. Glucosylglycerol ABC transporter (periplasm)
   ATP [cytosol] + H2O [cytosol] + 2-(beta-D-Glucosyl)-sn-glycerol [periplasm] -> ADP [cytosol] + H+ [cytosol] + Phosphate [cytosol] + 2-(beta-D-Glucosyl)-sn-glycerol [cytosol]

19. pyruvate transport via diffusion (periplasm to cytosol)
   H+ [periplasm] + Citrate [periplasm] <-> H+ [cytosol] + Citrate [cytosol]

20. SUCD2u
   Plastoquinone [thylakoid lumen] + FADH2 [extracellular space] -> Plastoquinol [thylakoid lumen] + FAD [cytosol]

21. Ni (Ni+2) transport via diffusion (extracellular to periplasm)
   nickel [extracellular space] <-> nickel [periplasm]

22. Nickle (Ni+2) ABC transporter (periplasm)
   ATP [cytosol] + H2O [cytosol] + nickel [periplasm] -> ADP [cytosol] + H+ [cytosol] + Phosphate [cytosol] + nickel [cytosol]

23. L-serine transport via ABC system (periplasm)
   ATP [cytosol] + H2O [cytosol] + L-Serine [periplasm] -> ADP [cytosol] + H+ [cytosol] + Phosphate [cytosol] + L-Serine [cytosol]

24. NDH2_pp
   H+ [cytosol] + NADH [cytosol] + Plastoquinone [periplasm] -> NAD+ [cytosol] + Plastoquinol [periplasm]

25. Malate transport via diffusion (periplasm to cytosol)
   H+ [periplasm] + L-Malate [periplasm] <-> H+ [cytosol] + L-Malate [cytosol]

26. Potasium transport via diffusion (extracellular to periplasm)
   potassium [extracellular space] <-> potassium [periplasm]

27. Potasium ireversible transport (periplasm)
   H+ [periplasm] + potassium [periplasm] -> H+ [cytosol] + potassium [cytosol]

28. TRAP system glutamate simport (periplasm)
   H+ [periplasm] + L-Glutamate [periplasm] -> H+ [cytosol] + L-Glutamate [cytosol]

29. fumarate transport via diffusion (periplasm to cytosol)
   H+ [periplasm] + Fumarate [periplasm] <-> H+ [cytosol] + Fumarate [cytosol]

30. Active co2 transporter facilitator (periplasm)
   3 H+ [cytosol] + H2O [cytosol] + NADPH [cytosol] + Plastoquinone [periplasm] + CO2 [periplasm] -> NADP+ [cytosol] + Bicarbonate [cytosol] + 3 H+ [periplasm] + Plastoquinol [periplasm]

31. O2 transport (diffusion), pp
   O2 [periplasm] <-> O2 [cytosol]

32. BiomassPept
   Peptidoglycan subunit of Synechocystis sp. PCC8603 [periplasm] + 0.83 ATP [cytosol] + 0.83 H2O [cytosol] -> 0.83 ADP [cytosol] + 0.83 Phosphate [cytosol] + 0.83 H+ [cytosol] + Biomass Peptidoglycan [periplasm]

33. 23DBtex
   butane-2,3-diol [extracellular space] <-> butane-2,3-diol [periplasm]

34. 23DBtpp
   butane-2,3-diol [periplasm] <-> butane-2,3-diol [cytosol]

35. iron (III) transport via ABC system, EC 3.6.3.30
   ATP [cytosol] + H2O [cytosol] + Fe3+ [periplasm] -> ADP [cytosol] + H+ [cytosol] + Phosphate [cytosol] + Fe3+ [cytosol]

Subsystem: Transport